Glutathione metabolism in Lactiplantibacillus pentosus
Subsystem of Lactobacillus pentosus strain RI-031 (Tjmoutinho/Lactobacillus), a genome-scale metabolic model of Lactiplantibacillus pentosus. It holds 4 reactions and 4 genes.
The model file names no subsystems; reactions are grouped by the subsystem or pathway that their identifiers have in BiGG, VMH, KEGG or MetaCyc, so a group may be only a fragment of its pathway.

reaction | equation | compartment | EC | gene rule | PMID
L-cysteinylglycine dipeptidase | H2O + Cys-Gly <=> Glycine + L-Cysteine | cytosol | 3.4.11.1, 3.4.11.2, 3.4.11.23 | 1589_._20_._peg_._369 or 1589_._20_._peg_._700 | -
glutathione gamma-glutamylaminopeptidase | L-Glutamate + Cys-Gly => H2O + GSH | cytosol | 2.3.2.2, 3.4.19.13 | - | -
Glutathione:hydrogen-peroxide oxidoreductase | H2O2 + 2 GSH => 2 H2O + Oxidized glutathione | cytosol | 1.11.1.9 | 1589_._20_._peg_._2884 or 1589_._20_._peg_._2884 | -
Thiosulfate:thiol sulfurtransferase | 2 GSH + H2S2O3 <=> H+ + Sulfite + Oxidized glutathione + H2S | cytosol | 2.8.1.3 | 1589_._20_._peg_._2790 | -